C5-branched dibasic acid metabolism in Homo sapiens
Subsystem of EC_HMR_wBiomass (SysBioChalmers/EnzymeConstrained_humanModels), a genome-scale metabolic model of Homo sapiens. It holds 6 reactions.
The model file names no subsystems; reactions are grouped by the subsystem or pathway that their identifiers have in BiGG, VMH, KEGG or MetaCyc, so a group may be only a fragment of its pathway.

1. HMR_8664
   (3S)-citramalyl-CoA => H2O + itaconyl-CoA  (mitochondria)

2. (reversible)
   H2O + itaconyl-CoA => (3S)-citramalyl-CoA  (mitochondria)

3. HMR_8665
   (3S)-citramalyl-CoA => H2O + mesaconyl-CoA  (mitochondria)

4. HMR_8669
   H2O + mesaconyl-CoA => acetyl-CoA + pyruvate  (mitochondria)

5. (reversible)
   H2O + mesaconyl-CoA => (3S)-citramalyl-CoA  (mitochondria)

6. HMR_8666
   (3S)-citramalyl-CoA => acetyl-CoA + pyruvate  (mitochondria)